Clostridium_sp_M62 (aitorres2/Analysis-of-Metabolic-Interactions-in-a-Synthetic-Consortium-Including-Butyrogenic-Gut-Microbes): bile acids deconjugation
Organism: an organism or community that the file does not name
6 reactions and 1 gene.

1. Taurocholate amidohydrolase, EC 3.5.1.74
   H2O + Taurocholate => Taurine + Cholate  (extracellular space)
   Genes: contig_11_46971_47918
   KEGG R02797; MetaNetX MNXR107729

2. Glycochenodeoxycholate amidohydrolase, EC 3.5.1.24
   H2O + Glycochenodeoxycholate => Glycine + Chenodiol  (extracellular space)
   Genes: contig_11_46971_47918
   KEGG R03975; MetaNetX MNXR108562

3. chenodeoxycholoyltaurine amidohydrolase, EC 3.5.1.74
   H2O + Taurochenodeoxycholate => Taurine + Chenodiol  (extracellular space)
   Genes: contig_11_46971_47918
   KEGG R03977; MetaNetX MNXR108563

4. Glycodeoxycholate amidohydrolase, EC 3.5.1.24
   H2O + Glycodeoxycholate <=> Glycine + Deoxycholate  (cytosol)
   Genes: contig_11_46971_47918
   KEGG R04486; MetaNetX MNXR108918

5. Taurodeoxycholate amidohydrolase, EC 3.5.1.24
   H2O + Taurodeoxycholate <=> Taurine + Deoxycholate  (cytosol)
   Genes: contig_11_46971_47918
   KEGG R04487; MetaNetX MNXR108919

6. Glycocholate amidohydrolase, EC 3.5.1.24
   H2O + Glycocholate => Cholate + Glycine  (extracellular space)
   Genes: contig_11_46971_47918
   KEGG R05835; MetaNetX MNXR109872